L-lysine biosynthesis II in an organism or community that the file does not name
Subsystem of TRUNC_100 (petemeng/metagenomics-best-practices), a genome-scale metabolic model of an organism or community that the file does not name. It holds 7 reactions and 6 genes.

- ATP + L-Aspartate <=> ADP + 4-Phospho-L-aspartate in the cytosol. ATP:L-aspartate 4-phosphotransferase (EC 2.7.2.4), encoded by TRUNC_100__k141_13204_24.
- Phosphate + NADP + L-Aspartate4-semialdehyde <=> H+ + NADPH + 4-Phospho-L-aspartate in the cytosol. L-Aspartate-4-semialdehyde:NADP+ oxidoreductase (phosphorylating) (EC 1.2.1.11), encoded by TRUNC_100__k141_21507_21.
- Pyruvate + L-Aspartate4-semialdehyde => H+ + H2O + (2S,4S)-4-Hydroxy-2,3,4,5-tetrahydrodipicolinate in the cytosol. L-Aspartate-4-semialdehyde hydro-lyase (adding pyruvate and cyclizing) (EC 4.3.3.7), encoded by TRUNC_100__k141_3299_59.
- H+ + NADH + (2S,4S)-4-Hydroxy-2,3,4,5-tetrahydrodipicolinate => H2O + NAD + tetrahydrodipicolinate in the cytosol. 2,3,4,5-Tetrahydrodipicolinate:NAD+ oxidoreductase (EC 1.17.1.8), encoded by TRUNC_100__k141_21507_96.
- H+ + NADPH + (2S,4S)-4-Hydroxy-2,3,4,5-tetrahydrodipicolinate => H2O + NADP + tetrahydrodipicolinate in the cytosol. 2,3,4,5-Tetrahydrodipicolinate:NADP+ oxidoreductase (EC 1.17.1.8), encoded by TRUNC_100__k141_21507_96.
- LL-2,6-Diaminopimelate <=> meso-2,6-Diaminopimelate in the cytosol. LL-2,6-Diaminoheptanedioate 2-epimerase (EC 5.1.1.7), encoded by TRUNC_100__k141_52675_26.
- H+ + meso-2,6-Diaminopimelate => CO2 + L-Lysine in the cytosol. meso-2,6-diaminoheptanedioate carboxy-lyase (L-lysine-forming) (EC 4.1.1.20), encoded by TRUNC_100__k141_51470_15.